Entner-Doudoroff pathway III (semi-phosphorylative) in Bacteroides uniformis ATCC 8492
Subsystem of Generated by homology with MetaCyc database (JunGeng/Microbiota-D3), a genome-scale metabolic model of Bacteroides uniformis ATCC 8492. It holds 4 reactions and 5 genes.

- 2-dehydro-3-deoxy-D-gluconate + ATP → 2-dehydro-3-deoxy-D-gluconate 6-phosphate + ADP + H+ in the system. 2-keto-3-deoxygluconate kinase;2-dehydro-3-deoxygluconokinase;2-keto-3-deoxy-gluconate kinase;2-dehydro-3-deoxy-D-gluconate kinase;2-dehydro-3-deoxygluconate kinase (EC 2.7.1.178, 2.7.1.45), encoded by QWU49_RS16095 [WP_005827441.1]. Rhea 14798; KEGG R01541.
- 2-phospho-D-glycerate ⇌ 3-phospho-D-glycerate in the system. 2,3-bisphosphoglycerate-independent phosphoglycerate mutase;2,3-bisphosphoglycerate-dependent phosphoglycerate mutase;cofactor-independent phosphoglycerate mutase (EC 5.4.2.12), encoded by QWU49_RS07225 [WP_005828502.1] or gpmI [WP_005830427.1]. Rhea 15904; KEGG R01518.
- 2-phospho-D-glycerate ⇌ phosphoenolpyruvate + H2O in the system. enolase;phosphoglycerate enolase;phosphopyruvate hydratase (EC 4.2.1.11), encoded by eno [WP_005826824.1] or eno [WP_005831501.1]. Rhea 10167; KEGG R00658.
- ADP + phosphoenolpyruvate + H+ → ATP + pyruvate in the system. pyruvate kinase (EC 2.7.1.40), encoded by pyk [WP_005830765.1]. Rhea 18157; KEGG R00200.